# Cardiolipin Biosynthesis CL(18:1(9Z)/20:2(11Z,14Z)/22:5(7Z,10Z,13Z,16Z,19Z)/20:2(11Z,14Z)) (SMP0215318)

Organism: Homo sapiens
Category: Metabolite Pathway / Metabolic

## Description
Cardiolipin (CL) is an important component of the inner mitochondrial membrane where it constitutes about 20% of the total lipid composition. It is essential for the optimal function of numerous enzymes that are involved in mitochondrial energy metabolism (Wikipedia). Cardiolipin biosynthesis occurs mainly in the mitochondria, but there also exists an alternative synthesis route for CDP-diacylglycerol that takes place in the endoplasmic reticulum. This second route may supplement this pathway. All membrane-localized enzymes are coloured dark green in the image. First, dihydroxyacetone phosphate (or glycerone phosphate) from glycolysis is used by the cytosolic enzyme glycerol-3-phosphate dehydrogenase [NAD(+)] to synthesize sn-glycerol 3-phosphate. Second, the mitochondrial outer membrane enzyme glycerol-3-phosphate acyltransferase esterifies an acyl-group to the sn-1 position of sn-glycerol 3-phosphate to form 1-acyl-sn-glycerol 3-phosphate (lysophosphatidic acid or LPA). Third, the enzyme 1-acyl-sn-glycerol-3-phosphate acyltransferase converts LPA into phosphatidic acid (PA or 1,2-diacyl-sn-glycerol 3-phosphate) by esterifying an acyl-group to the sn-2 position of the glycerol backbone. PA is then transferred to the inner mitochondrial membrane to continue cardiolipin synthesis. Fourth, magnesium-dependent phosphatidate cytidylyltransferase catalyzes the conversion of PA into CDP-diacylglycerol. Fifth, CDP-diacylglycerol--glycerol-3-phosphate 3-phosphatidyltransferase synthesizes phosphatidylglycerophosphate (PGP). Sixth, phosphatidylglycerophosphatase and protein-tyrosine phosphatase dephosphorylates PGP to form phosphatidylglycerol (PG). Last, cardiolipin synthase catalyzes the synthesis of cardiolipin by transferring a phosphatidyl group from a second CDP-diacylglycerol to PG. It requires a divalent metal cation cofactor.

## Proteins
Glycerol-3-phosphate dehydrogenase [NAD(+)], cytoplasmic (GPD1, P21695); 1-Acyl-sn-glycerol-3-phosphate acyltransferase epsilon (AGPAT5, Q9NUQ2); Phosphatidate cytidylyltransferase 2 (CDS2, O95674); CDP-diacylglycerol--glycerol-3-phosphate 3-phosphatidyltransferase, mitochondrial (PGS1, Q32NB8); Phosphatidylglycerophosphatase and protein-tyrosine phosphatase 1 (PTPMT1, Q8WUK0); Cardiolipin synthase (CRLS1, Q9UJA2); Glycerol-3-phosphate acyltransferase

## Genes in the diagram
GPAM

## Metabolites
Coenzyme A; Cytidine monophosphate; Cytidine triphosphate; Dihydroxyacetone phosphate; Eicosadienoyl-CoA; Glycerol 3-phosphate; Hydrogen Ion; LysoPA(18:1(9Z)/0:0); NAD; NADH; Oleoyl-CoA; PA(18:1(9Z)/20:2(11Z,14Z)); PG(16:0/16:0); Phosphate; Pyrophosphate; Water

## Reactions among these elements
1. Dihydroxyacetone phosphate + NADH => Glycerol 3-phosphate + NAD; enzyme: Glycerol-3-phosphate dehydrogenase [NAD(+)], cytoplasmic (GPD1)
2. Oleoyl-CoA + Glycerol 3-phosphate => Coenzyme A + LysoPA(18:1(9Z)/0:0); enzyme: Glycerol-3-phosphate acyltransferase (GPAM), glycerol-3-phosphate acyltransferase
3. LysoPA(18:1(9Z)/0:0) + Eicosadienoyl-CoA => Coenzyme A + PA(18:1(9Z)/20:2(11Z,14Z)); enzyme: 1-Acyl-sn-glycerol-3-phosphate acyltransferase epsilon

## References
PMID 16678169, PMID 21173190, PMID 22409430, PMID 16460752, PMID 24549054, PMID 7772607, PMID 14702039, PMID 17974005